simmer_model (WalhoutLab/eFPA): Transport (part 3 of 4)
Organism: Saccharomyces cerevisiae S288C
1080 reactions and 214 genes.
The model file names no subsystems; reactions are grouped by the subsystem or pathway that their identifiers have in BiGG, VMH, KEGG or MetaCyc, so a group may be only a fragment of its pathway.

- mannosylinositol phosphorylceramide D (C26) [Golgi] [c 07] + 1-phosphatidyl-1D-myo-inositol (1-18:0, 2-16:1) [Golgi membrane] [c 08] → inositol phosphomannosylinositol phosphoceramide D (C26) [Golgi] [c 07] + diglyceride (1-18:0, 2-16:1) [Golgi membrane] [c 08]. r_3422, encoded by IPT1 [YDR072C].
- ceramide-1 (C24) [Golgi] [c 07] + 1-phosphatidyl-1D-myo-inositol (1-18:0, 2-16:1) [Golgi membrane] [c 08] → inositol-P-ceramide A (C24) [Golgi] [c 07] + diglyceride (1-18:0, 2-16:1) [Golgi membrane] [c 08]. r_3430, encoded by KEI1 [YDR367W] and AUR1 [YKL004W].
- ceramide-1 (C26) [Golgi] [c 07] + 1-phosphatidyl-1D-myo-inositol (1-18:0, 2-16:1) [Golgi membrane] [c 08] → inositol-P-ceramide A (C26) [Golgi] [c 07] + diglyceride (1-18:0, 2-16:1) [Golgi membrane] [c 08]. r_3438, encoded by KEI1 [YDR367W] and AUR1 [YKL004W].
- ceramide-2 (C24) [Golgi] [c 07] + 1-phosphatidyl-1D-myo-inositol (1-18:0, 2-16:1) [Golgi membrane] [c 08] → inositol-P-ceramide B (C24) [Golgi] [c 07] + diglyceride (1-18:0, 2-16:1) [Golgi membrane] [c 08]. r_3462, encoded by KEI1 [YDR367W] and AUR1 [YKL004W].
- ceramide-2 (C26) [Golgi] [c 07] + 1-phosphatidyl-1D-myo-inositol (1-18:0, 2-16:1) [Golgi membrane] [c 08] → inositol-P-ceramide B (C26) [Golgi] [c 07] + diglyceride (1-18:0, 2-16:1) [Golgi membrane] [c 08]. r_3470, encoded by KEI1 [YDR367W] and AUR1 [YKL004W].
- ceramide-4 (C24) [Golgi] [c 07] + 1-phosphatidyl-1D-myo-inositol (1-18:0, 2-16:1) [Golgi membrane] [c 08] → inositol-P-ceramide D (C24) [Golgi] [c 07] + diglyceride (1-18:0, 2-16:1) [Golgi membrane] [c 08]. r_3494, encoded by KEI1 [YDR367W] and AUR1 [YKL004W].
- ceramide-4 (C26) [Golgi] [c 07] + 1-phosphatidyl-1D-myo-inositol (1-18:0, 2-16:1) [Golgi membrane] [c 08] → inositol-P-ceramide D (C26) [Golgi] [c 07] + diglyceride (1-18:0, 2-16:1) [Golgi membrane] [c 08]. r_3502, encoded by KEI1 [YDR367W] and AUR1 [YKL004W].
- 1-phosphatidyl-1D-myo-inositol (1-18:0, 2-16:1) [c 05] ⇌ 1-phosphatidyl-1D-myo-inositol (1-18:0, 2-16:1) [c 16]. r_3839, no gene assigned.
- 1-phosphatidyl-1D-myo-inositol (1-18:0, 2-16:1) [c 05] ⇌ 1-phosphatidyl-1D-myo-inositol (1-18:0, 2-16:1) [c 02]. r_3871, no gene assigned.
- 1-phosphatidyl-1D-myo-inositol (1-18:0, 2-16:1) [c 05] ⇌ 1-phosphatidyl-1D-myo-inositol (1-18:0, 2-16:1) [c 13]. r_3931, no gene assigned.
- 1-phosphatidyl-1D-myo-inositol (1-18:1, 2-16:1) [c 03] ⇌ 1-phosphatidyl-1D-myo-inositol (1-18:1, 2-16:1) [c 05]. r_3565, no gene assigned.
- 1-phosphatidyl-1D-myo-inositol (1-18:1, 2-16:1) [c 05] ⇌ 1-phosphatidyl-1D-myo-inositol (1-18:1, 2-16:1) [Golgi membrane] [c 08]. r_3808, no gene assigned.
- mannosylinositol phosphorylceramide A (C24) [Golgi] [c 07] + 1-phosphatidyl-1D-myo-inositol (1-18:1, 2-16:1) [Golgi membrane] [c 08] → inositol phosphomannosylinositol phosphoceramide A (C24) [Golgi] [c 07] + diglyceride (1-18:1, 2-16:1) [Golgi membrane] [c 08]. r_3351, encoded by IPT1 [YDR072C].
- mannosylinositol phosphorylceramide A (C26) [Golgi] [c 07] + 1-phosphatidyl-1D-myo-inositol (1-18:1, 2-16:1) [Golgi membrane] [c 08] → inositol phosphomannosylinositol phosphoceramide A (C26) [Golgi] [c 07] + diglyceride (1-18:1, 2-16:1) [Golgi membrane] [c 08]. r_3359, encoded by IPT1 [YDR072C].
- mannosylinositol phosphorylceramide B' (C24) [Golgi] [c 07] + 1-phosphatidyl-1D-myo-inositol (1-18:1, 2-16:1) [Golgi membrane] [c 08] → inositol phosphomannosylinositol phosphoceramide B' (C24) [Golgi] [c 07] + diglyceride (1-18:1, 2-16:1) [Golgi membrane] [c 08]. r_3367, encoded by IPT1 [YDR072C].
- mannosylinositol phosphorylceramide B' (C26) [Golgi] [c 07] + 1-phosphatidyl-1D-myo-inositol (1-18:1, 2-16:1) [Golgi membrane] [c 08] → inositol phosphomannosylinositol phosphoceramide B' (C26) [Golgi] [c 07] + diglyceride (1-18:1, 2-16:1) [Golgi membrane] [c 08]. r_3375, encoded by IPT1 [YDR072C].
- mannosylinositol phosphorylceramide B (C24) [Golgi] [c 07] + 1-phosphatidyl-1D-myo-inositol (1-18:1, 2-16:1) [Golgi membrane] [c 08] → inositol phosphomannosylinositol phosphoceramide B (C24) [Golgi] [c 07] + diglyceride (1-18:1, 2-16:1) [Golgi membrane] [c 08]. r_3383, encoded by IPT1 [YDR072C].
- mannosylinositol phosphorylceramide B (C26) [Golgi] [c 07] + 1-phosphatidyl-1D-myo-inositol (1-18:1, 2-16:1) [Golgi membrane] [c 08] → inositol phosphomannosylinositol phosphoceramide B (C26) [Golgi] [c 07] + diglyceride (1-18:1, 2-16:1) [Golgi membrane] [c 08]. r_3391, encoded by IPT1 [YDR072C].
- mannosylinositol phosphorylceramide C (C24) [Golgi] [c 07] + 1-phosphatidyl-1D-myo-inositol (1-18:1, 2-16:1) [Golgi membrane] [c 08] → inositol phosphomannosylinositol phosphoceramide C (C24) [Golgi] [c 07] + diglyceride (1-18:1, 2-16:1) [Golgi membrane] [c 08]. r_3399, encoded by IPT1 [YDR072C].
- mannosylinositol phosphorylceramide C (C26) [Golgi] [c 07] + 1-phosphatidyl-1D-myo-inositol (1-18:1, 2-16:1) [Golgi membrane] [c 08] → inositol phosphomannosylinositol phosphoceramide C (C26) [Golgi] [c 07] + diglyceride (1-18:1, 2-16:1) [Golgi membrane] [c 08]. r_3407, encoded by IPT1 [YDR072C].
- mannosylinositol phosphorylceramide D (C24) [Golgi] [c 07] + 1-phosphatidyl-1D-myo-inositol (1-18:1, 2-16:1) [Golgi membrane] [c 08] → inositol phosphomannosylinositol phosphoceramide D (C24) [Golgi] [c 07] + diglyceride (1-18:1, 2-16:1) [Golgi membrane] [c 08]. r_3415, encoded by IPT1 [YDR072C].
- mannosylinositol phosphorylceramide D (C26) [Golgi] [c 07] + 1-phosphatidyl-1D-myo-inositol (1-18:1, 2-16:1) [Golgi membrane] [c 08] → inositol phosphomannosylinositol phosphoceramide D (C26) [Golgi] [c 07] + diglyceride (1-18:1, 2-16:1) [Golgi membrane] [c 08]. r_3423, encoded by IPT1 [YDR072C].
- ceramide-1 (C24) [Golgi] [c 07] + 1-phosphatidyl-1D-myo-inositol (1-18:1, 2-16:1) [Golgi membrane] [c 08] → inositol-P-ceramide A (C24) [Golgi] [c 07] + diglyceride (1-18:1, 2-16:1) [Golgi membrane] [c 08]. r_3431, encoded by KEI1 [YDR367W] and AUR1 [YKL004W].
- ceramide-1 (C26) [Golgi] [c 07] + 1-phosphatidyl-1D-myo-inositol (1-18:1, 2-16:1) [Golgi membrane] [c 08] → inositol-P-ceramide A (C26) [Golgi] [c 07] + diglyceride (1-18:1, 2-16:1) [Golgi membrane] [c 08]. r_3439, encoded by KEI1 [YDR367W] and AUR1 [YKL004W].
- ceramide-2 (C24) [Golgi] [c 07] + 1-phosphatidyl-1D-myo-inositol (1-18:1, 2-16:1) [Golgi membrane] [c 08] → inositol-P-ceramide B (C24) [Golgi] [c 07] + diglyceride (1-18:1, 2-16:1) [Golgi membrane] [c 08]. r_3463, encoded by KEI1 [YDR367W] and AUR1 [YKL004W].
- ceramide-2 (C26) [Golgi] [c 07] + 1-phosphatidyl-1D-myo-inositol (1-18:1, 2-16:1) [Golgi membrane] [c 08] → inositol-P-ceramide B (C26) [Golgi] [c 07] + diglyceride (1-18:1, 2-16:1) [Golgi membrane] [c 08]. r_3471, encoded by KEI1 [YDR367W] and AUR1 [YKL004W].
- ceramide-4 (C24) [Golgi] [c 07] + 1-phosphatidyl-1D-myo-inositol (1-18:1, 2-16:1) [Golgi membrane] [c 08] → inositol-P-ceramide D (C24) [Golgi] [c 07] + diglyceride (1-18:1, 2-16:1) [Golgi membrane] [c 08]. r_3495, encoded by KEI1 [YDR367W] and AUR1 [YKL004W].
- ceramide-4 (C26) [Golgi] [c 07] + 1-phosphatidyl-1D-myo-inositol (1-18:1, 2-16:1) [Golgi membrane] [c 08] → inositol-P-ceramide D (C26) [Golgi] [c 07] + diglyceride (1-18:1, 2-16:1) [Golgi membrane] [c 08]. r_3503, encoded by KEI1 [YDR367W] and AUR1 [YKL004W].
- 1-phosphatidyl-1D-myo-inositol (1-18:1, 2-16:1) [c 05] ⇌ 1-phosphatidyl-1D-myo-inositol (1-18:1, 2-16:1) [c 16]. r_3840, no gene assigned.
- 1-phosphatidyl-1D-myo-inositol (1-18:1, 2-16:1) [c 05] ⇌ 1-phosphatidyl-1D-myo-inositol (1-18:1, 2-16:1) [c 02]. r_3872, no gene assigned.
- 1-phosphatidyl-1D-myo-inositol (1-18:1, 2-16:1) [c 05] ⇌ 1-phosphatidyl-1D-myo-inositol (1-18:1, 2-16:1) [c 13]. r_3932, no gene assigned.
- 1-phosphatidyl-1D-myo-inositol (1-16:0, 2-18:1) [c 03] ⇌ 1-phosphatidyl-1D-myo-inositol (1-16:0, 2-18:1) [c 05]. r_3566, no gene assigned.
- 1-phosphatidyl-1D-myo-inositol (1-16:0, 2-18:1) [c 05] ⇌ 1-phosphatidyl-1D-myo-inositol (1-16:0, 2-18:1) [Golgi membrane] [c 08]. r_3809, no gene assigned.
- mannosylinositol phosphorylceramide A (C24) [Golgi] [c 07] + 1-phosphatidyl-1D-myo-inositol (1-16:0, 2-18:1) [Golgi membrane] [c 08] → inositol phosphomannosylinositol phosphoceramide A (C24) [Golgi] [c 07] + diglyceride (1-16:0, 2-18:1) [Golgi membrane] [c 08]. r_3352, encoded by IPT1 [YDR072C].
- mannosylinositol phosphorylceramide A (C26) [Golgi] [c 07] + 1-phosphatidyl-1D-myo-inositol (1-16:0, 2-18:1) [Golgi membrane] [c 08] → inositol phosphomannosylinositol phosphoceramide A (C26) [Golgi] [c 07] + diglyceride (1-16:0, 2-18:1) [Golgi membrane] [c 08]. r_3360, encoded by IPT1 [YDR072C].
- mannosylinositol phosphorylceramide B' (C24) [Golgi] [c 07] + 1-phosphatidyl-1D-myo-inositol (1-16:0, 2-18:1) [Golgi membrane] [c 08] → inositol phosphomannosylinositol phosphoceramide B' (C24) [Golgi] [c 07] + diglyceride (1-16:0, 2-18:1) [Golgi membrane] [c 08]. r_3368, encoded by IPT1 [YDR072C].
- mannosylinositol phosphorylceramide B' (C26) [Golgi] [c 07] + 1-phosphatidyl-1D-myo-inositol (1-16:0, 2-18:1) [Golgi membrane] [c 08] → inositol phosphomannosylinositol phosphoceramide B' (C26) [Golgi] [c 07] + diglyceride (1-16:0, 2-18:1) [Golgi membrane] [c 08]. r_3376, encoded by IPT1 [YDR072C].
- mannosylinositol phosphorylceramide B (C24) [Golgi] [c 07] + 1-phosphatidyl-1D-myo-inositol (1-16:0, 2-18:1) [Golgi membrane] [c 08] → inositol phosphomannosylinositol phosphoceramide B (C24) [Golgi] [c 07] + diglyceride (1-16:0, 2-18:1) [Golgi membrane] [c 08]. r_3384, encoded by IPT1 [YDR072C].
- mannosylinositol phosphorylceramide B (C26) [Golgi] [c 07] + 1-phosphatidyl-1D-myo-inositol (1-16:0, 2-18:1) [Golgi membrane] [c 08] → inositol phosphomannosylinositol phosphoceramide B (C26) [Golgi] [c 07] + diglyceride (1-16:0, 2-18:1) [Golgi membrane] [c 08]. r_3392, encoded by IPT1 [YDR072C].
- mannosylinositol phosphorylceramide C (C24) [Golgi] [c 07] + 1-phosphatidyl-1D-myo-inositol (1-16:0, 2-18:1) [Golgi membrane] [c 08] → inositol phosphomannosylinositol phosphoceramide C (C24) [Golgi] [c 07] + diglyceride (1-16:0, 2-18:1) [Golgi membrane] [c 08]. r_3400, encoded by IPT1 [YDR072C].
- mannosylinositol phosphorylceramide C (C26) [Golgi] [c 07] + 1-phosphatidyl-1D-myo-inositol (1-16:0, 2-18:1) [Golgi membrane] [c 08] → inositol phosphomannosylinositol phosphoceramide C (C26) [Golgi] [c 07] + diglyceride (1-16:0, 2-18:1) [Golgi membrane] [c 08]. r_3408, encoded by IPT1 [YDR072C].
- mannosylinositol phosphorylceramide D (C24) [Golgi] [c 07] + 1-phosphatidyl-1D-myo-inositol (1-16:0, 2-18:1) [Golgi membrane] [c 08] → inositol phosphomannosylinositol phosphoceramide D (C24) [Golgi] [c 07] + diglyceride (1-16:0, 2-18:1) [Golgi membrane] [c 08]. r_3416, encoded by IPT1 [YDR072C].
- mannosylinositol phosphorylceramide D (C26) [Golgi] [c 07] + 1-phosphatidyl-1D-myo-inositol (1-16:0, 2-18:1) [Golgi membrane] [c 08] → inositol phosphomannosylinositol phosphoceramide D (C26) [Golgi] [c 07] + diglyceride (1-16:0, 2-18:1) [Golgi membrane] [c 08]. r_3424, encoded by IPT1 [YDR072C].
- ceramide-1 (C24) [Golgi] [c 07] + 1-phosphatidyl-1D-myo-inositol (1-16:0, 2-18:1) [Golgi membrane] [c 08] → inositol-P-ceramide A (C24) [Golgi] [c 07] + diglyceride (1-16:0, 2-18:1) [Golgi membrane] [c 08]. r_3432, encoded by KEI1 [YDR367W] and AUR1 [YKL004W].
- ceramide-1 (C26) [Golgi] [c 07] + 1-phosphatidyl-1D-myo-inositol (1-16:0, 2-18:1) [Golgi membrane] [c 08] → inositol-P-ceramide A (C26) [Golgi] [c 07] + diglyceride (1-16:0, 2-18:1) [Golgi membrane] [c 08]. r_3440, encoded by KEI1 [YDR367W] and AUR1 [YKL004W].
- ceramide-2 (C24) [Golgi] [c 07] + 1-phosphatidyl-1D-myo-inositol (1-16:0, 2-18:1) [Golgi membrane] [c 08] → inositol-P-ceramide B (C24) [Golgi] [c 07] + diglyceride (1-16:0, 2-18:1) [Golgi membrane] [c 08]. r_3464, encoded by KEI1 [YDR367W] and AUR1 [YKL004W].
- ceramide-2 (C26) [Golgi] [c 07] + 1-phosphatidyl-1D-myo-inositol (1-16:0, 2-18:1) [Golgi membrane] [c 08] → inositol-P-ceramide B (C26) [Golgi] [c 07] + diglyceride (1-16:0, 2-18:1) [Golgi membrane] [c 08]. r_3472, encoded by KEI1 [YDR367W] and AUR1 [YKL004W].
- ceramide-4 (C24) [Golgi] [c 07] + 1-phosphatidyl-1D-myo-inositol (1-16:0, 2-18:1) [Golgi membrane] [c 08] → inositol-P-ceramide D (C24) [Golgi] [c 07] + diglyceride (1-16:0, 2-18:1) [Golgi membrane] [c 08]. r_3496, encoded by KEI1 [YDR367W] and AUR1 [YKL004W].
- ceramide-4 (C26) [Golgi] [c 07] + 1-phosphatidyl-1D-myo-inositol (1-16:0, 2-18:1) [Golgi membrane] [c 08] → inositol-P-ceramide D (C26) [Golgi] [c 07] + diglyceride (1-16:0, 2-18:1) [Golgi membrane] [c 08]. r_3504, encoded by KEI1 [YDR367W] and AUR1 [YKL004W].
- 1-phosphatidyl-1D-myo-inositol (1-16:0, 2-18:1) [c 05] ⇌ 1-phosphatidyl-1D-myo-inositol (1-16:0, 2-18:1) [c 16]. r_3841, no gene assigned.
- 1-phosphatidyl-1D-myo-inositol (1-16:0, 2-18:1) [c 05] ⇌ 1-phosphatidyl-1D-myo-inositol (1-16:0, 2-18:1) [c 02]. r_3873, no gene assigned.
- 1-phosphatidyl-1D-myo-inositol (1-16:0, 2-18:1) [c 05] ⇌ 1-phosphatidyl-1D-myo-inositol (1-16:0, 2-18:1) [c 13]. r_3933, no gene assigned.
- 1-phosphatidyl-1D-myo-inositol (1-16:1, 2-18:1) [c 03] ⇌ 1-phosphatidyl-1D-myo-inositol (1-16:1, 2-18:1) [c 05]. r_3567, no gene assigned.
- 1-phosphatidyl-1D-myo-inositol (1-16:1, 2-18:1) [c 05] ⇌ 1-phosphatidyl-1D-myo-inositol (1-16:1, 2-18:1) [Golgi membrane] [c 08]. r_3810, no gene assigned.
- mannosylinositol phosphorylceramide A (C24) [Golgi] [c 07] + 1-phosphatidyl-1D-myo-inositol (1-16:1, 2-18:1) [Golgi membrane] [c 08] → inositol phosphomannosylinositol phosphoceramide A (C24) [Golgi] [c 07] + diglyceride (1-16:1, 2-18:1) [Golgi membrane] [c 08]. r_3353, encoded by IPT1 [YDR072C].
- mannosylinositol phosphorylceramide A (C26) [Golgi] [c 07] + 1-phosphatidyl-1D-myo-inositol (1-16:1, 2-18:1) [Golgi membrane] [c 08] → inositol phosphomannosylinositol phosphoceramide A (C26) [Golgi] [c 07] + diglyceride (1-16:1, 2-18:1) [Golgi membrane] [c 08]. r_3361, encoded by IPT1 [YDR072C].
- mannosylinositol phosphorylceramide B' (C24) [Golgi] [c 07] + 1-phosphatidyl-1D-myo-inositol (1-16:1, 2-18:1) [Golgi membrane] [c 08] → inositol phosphomannosylinositol phosphoceramide B' (C24) [Golgi] [c 07] + diglyceride (1-16:1, 2-18:1) [Golgi membrane] [c 08]. r_3369, encoded by IPT1 [YDR072C].
- mannosylinositol phosphorylceramide B' (C26) [Golgi] [c 07] + 1-phosphatidyl-1D-myo-inositol (1-16:1, 2-18:1) [Golgi membrane] [c 08] → inositol phosphomannosylinositol phosphoceramide B' (C26) [Golgi] [c 07] + diglyceride (1-16:1, 2-18:1) [Golgi membrane] [c 08]. r_3377, encoded by IPT1 [YDR072C].
- mannosylinositol phosphorylceramide B (C24) [Golgi] [c 07] + 1-phosphatidyl-1D-myo-inositol (1-16:1, 2-18:1) [Golgi membrane] [c 08] → inositol phosphomannosylinositol phosphoceramide B (C24) [Golgi] [c 07] + diglyceride (1-16:1, 2-18:1) [Golgi membrane] [c 08]. r_3385, encoded by IPT1 [YDR072C].
- mannosylinositol phosphorylceramide B (C26) [Golgi] [c 07] + 1-phosphatidyl-1D-myo-inositol (1-16:1, 2-18:1) [Golgi membrane] [c 08] → inositol phosphomannosylinositol phosphoceramide B (C26) [Golgi] [c 07] + diglyceride (1-16:1, 2-18:1) [Golgi membrane] [c 08]. r_3393, encoded by IPT1 [YDR072C].
- mannosylinositol phosphorylceramide C (C24) [Golgi] [c 07] + 1-phosphatidyl-1D-myo-inositol (1-16:1, 2-18:1) [Golgi membrane] [c 08] → inositol phosphomannosylinositol phosphoceramide C (C24) [Golgi] [c 07] + diglyceride (1-16:1, 2-18:1) [Golgi membrane] [c 08]. r_3401, encoded by IPT1 [YDR072C].
- mannosylinositol phosphorylceramide C (C26) [Golgi] [c 07] + 1-phosphatidyl-1D-myo-inositol (1-16:1, 2-18:1) [Golgi membrane] [c 08] → inositol phosphomannosylinositol phosphoceramide C (C26) [Golgi] [c 07] + diglyceride (1-16:1, 2-18:1) [Golgi membrane] [c 08]. r_3409, encoded by IPT1 [YDR072C].
- mannosylinositol phosphorylceramide D (C24) [Golgi] [c 07] + 1-phosphatidyl-1D-myo-inositol (1-16:1, 2-18:1) [Golgi membrane] [c 08] → inositol phosphomannosylinositol phosphoceramide D (C24) [Golgi] [c 07] + diglyceride (1-16:1, 2-18:1) [Golgi membrane] [c 08]. r_3417, encoded by IPT1 [YDR072C].
- mannosylinositol phosphorylceramide D (C26) [Golgi] [c 07] + 1-phosphatidyl-1D-myo-inositol (1-16:1, 2-18:1) [Golgi membrane] [c 08] → inositol phosphomannosylinositol phosphoceramide D (C26) [Golgi] [c 07] + diglyceride (1-16:1, 2-18:1) [Golgi membrane] [c 08]. r_3425, encoded by IPT1 [YDR072C].
- ceramide-1 (C24) [Golgi] [c 07] + 1-phosphatidyl-1D-myo-inositol (1-16:1, 2-18:1) [Golgi membrane] [c 08] → inositol-P-ceramide A (C24) [Golgi] [c 07] + diglyceride (1-16:1, 2-18:1) [Golgi membrane] [c 08]. r_3433, encoded by KEI1 [YDR367W] and AUR1 [YKL004W].
- ceramide-1 (C26) [Golgi] [c 07] + 1-phosphatidyl-1D-myo-inositol (1-16:1, 2-18:1) [Golgi membrane] [c 08] → inositol-P-ceramide A (C26) [Golgi] [c 07] + diglyceride (1-16:1, 2-18:1) [Golgi membrane] [c 08]. r_3441, encoded by KEI1 [YDR367W] and AUR1 [YKL004W].
- ceramide-2 (C24) [Golgi] [c 07] + 1-phosphatidyl-1D-myo-inositol (1-16:1, 2-18:1) [Golgi membrane] [c 08] → inositol-P-ceramide B (C24) [Golgi] [c 07] + diglyceride (1-16:1, 2-18:1) [Golgi membrane] [c 08]. r_3465, encoded by KEI1 [YDR367W] and AUR1 [YKL004W].
- ceramide-2 (C26) [Golgi] [c 07] + 1-phosphatidyl-1D-myo-inositol (1-16:1, 2-18:1) [Golgi membrane] [c 08] → inositol-P-ceramide B (C26) [Golgi] [c 07] + diglyceride (1-16:1, 2-18:1) [Golgi membrane] [c 08]. r_3473, encoded by KEI1 [YDR367W] and AUR1 [YKL004W].
- ceramide-4 (C24) [Golgi] [c 07] + 1-phosphatidyl-1D-myo-inositol (1-16:1, 2-18:1) [Golgi membrane] [c 08] → inositol-P-ceramide D (C24) [Golgi] [c 07] + diglyceride (1-16:1, 2-18:1) [Golgi membrane] [c 08]. r_3497, encoded by KEI1 [YDR367W] and AUR1 [YKL004W].
- ceramide-4 (C26) [Golgi] [c 07] + 1-phosphatidyl-1D-myo-inositol (1-16:1, 2-18:1) [Golgi membrane] [c 08] → inositol-P-ceramide D (C26) [Golgi] [c 07] + diglyceride (1-16:1, 2-18:1) [Golgi membrane] [c 08]. r_3505, encoded by KEI1 [YDR367W] and AUR1 [YKL004W].
- 1-phosphatidyl-1D-myo-inositol (1-16:1, 2-18:1) [c 05] ⇌ 1-phosphatidyl-1D-myo-inositol (1-16:1, 2-18:1) [c 16]. r_3842, no gene assigned.
- 1-phosphatidyl-1D-myo-inositol (1-16:1, 2-18:1) [c 05] ⇌ 1-phosphatidyl-1D-myo-inositol (1-16:1, 2-18:1) [c 02]. r_3874, no gene assigned.
- 1-phosphatidyl-1D-myo-inositol (1-16:1, 2-18:1) [c 05] ⇌ 1-phosphatidyl-1D-myo-inositol (1-16:1, 2-18:1) [c 13]. r_3934, no gene assigned.
- 1-phosphatidyl-1D-myo-inositol (1-18:0, 2-18:1) [c 03] ⇌ 1-phosphatidyl-1D-myo-inositol (1-18:0, 2-18:1) [c 05]. r_3568, no gene assigned.
- 1-phosphatidyl-1D-myo-inositol (1-18:0, 2-18:1) [c 05] ⇌ 1-phosphatidyl-1D-myo-inositol (1-18:0, 2-18:1) [Golgi membrane] [c 08]. r_3811, no gene assigned.
- mannosylinositol phosphorylceramide A (C24) [Golgi] [c 07] + 1-phosphatidyl-1D-myo-inositol (1-18:0, 2-18:1) [Golgi membrane] [c 08] → inositol phosphomannosylinositol phosphoceramide A (C24) [Golgi] [c 07] + diglyceride (1-18:0, 2-18:1) [Golgi membrane] [c 08]. r_3354, encoded by IPT1 [YDR072C].
- mannosylinositol phosphorylceramide A (C26) [Golgi] [c 07] + 1-phosphatidyl-1D-myo-inositol (1-18:0, 2-18:1) [Golgi membrane] [c 08] → inositol phosphomannosylinositol phosphoceramide A (C26) [Golgi] [c 07] + diglyceride (1-18:0, 2-18:1) [Golgi membrane] [c 08]. r_3362, encoded by IPT1 [YDR072C].
- mannosylinositol phosphorylceramide B' (C24) [Golgi] [c 07] + 1-phosphatidyl-1D-myo-inositol (1-18:0, 2-18:1) [Golgi membrane] [c 08] → inositol phosphomannosylinositol phosphoceramide B' (C24) [Golgi] [c 07] + diglyceride (1-18:0, 2-18:1) [Golgi membrane] [c 08]. r_3370, encoded by IPT1 [YDR072C].
- mannosylinositol phosphorylceramide B' (C26) [Golgi] [c 07] + 1-phosphatidyl-1D-myo-inositol (1-18:0, 2-18:1) [Golgi membrane] [c 08] → inositol phosphomannosylinositol phosphoceramide B' (C26) [Golgi] [c 07] + diglyceride (1-18:0, 2-18:1) [Golgi membrane] [c 08]. r_3378, encoded by IPT1 [YDR072C].
- mannosylinositol phosphorylceramide B (C24) [Golgi] [c 07] + 1-phosphatidyl-1D-myo-inositol (1-18:0, 2-18:1) [Golgi membrane] [c 08] → inositol phosphomannosylinositol phosphoceramide B (C24) [Golgi] [c 07] + diglyceride (1-18:0, 2-18:1) [Golgi membrane] [c 08]. r_3386, encoded by IPT1 [YDR072C].
- mannosylinositol phosphorylceramide B (C26) [Golgi] [c 07] + 1-phosphatidyl-1D-myo-inositol (1-18:0, 2-18:1) [Golgi membrane] [c 08] → inositol phosphomannosylinositol phosphoceramide B (C26) [Golgi] [c 07] + diglyceride (1-18:0, 2-18:1) [Golgi membrane] [c 08]. r_3394, encoded by IPT1 [YDR072C].
- mannosylinositol phosphorylceramide C (C24) [Golgi] [c 07] + 1-phosphatidyl-1D-myo-inositol (1-18:0, 2-18:1) [Golgi membrane] [c 08] → inositol phosphomannosylinositol phosphoceramide C (C24) [Golgi] [c 07] + diglyceride (1-18:0, 2-18:1) [Golgi membrane] [c 08]. r_3402, encoded by IPT1 [YDR072C].
- mannosylinositol phosphorylceramide C (C26) [Golgi] [c 07] + 1-phosphatidyl-1D-myo-inositol (1-18:0, 2-18:1) [Golgi membrane] [c 08] → inositol phosphomannosylinositol phosphoceramide C (C26) [Golgi] [c 07] + diglyceride (1-18:0, 2-18:1) [Golgi membrane] [c 08]. r_3410, encoded by IPT1 [YDR072C].
- mannosylinositol phosphorylceramide D (C24) [Golgi] [c 07] + 1-phosphatidyl-1D-myo-inositol (1-18:0, 2-18:1) [Golgi membrane] [c 08] → inositol phosphomannosylinositol phosphoceramide D (C24) [Golgi] [c 07] + diglyceride (1-18:0, 2-18:1) [Golgi membrane] [c 08]. r_3418, encoded by IPT1 [YDR072C].
- mannosylinositol phosphorylceramide D (C26) [Golgi] [c 07] + 1-phosphatidyl-1D-myo-inositol (1-18:0, 2-18:1) [Golgi membrane] [c 08] → inositol phosphomannosylinositol phosphoceramide D (C26) [Golgi] [c 07] + diglyceride (1-18:0, 2-18:1) [Golgi membrane] [c 08]. r_3426, encoded by IPT1 [YDR072C].
- ceramide-1 (C24) [Golgi] [c 07] + 1-phosphatidyl-1D-myo-inositol (1-18:0, 2-18:1) [Golgi membrane] [c 08] → inositol-P-ceramide A (C24) [Golgi] [c 07] + diglyceride (1-18:0, 2-18:1) [Golgi membrane] [c 08]. r_3434, encoded by KEI1 [YDR367W] and AUR1 [YKL004W].
- ceramide-1 (C26) [Golgi] [c 07] + 1-phosphatidyl-1D-myo-inositol (1-18:0, 2-18:1) [Golgi membrane] [c 08] → inositol-P-ceramide A (C26) [Golgi] [c 07] + diglyceride (1-18:0, 2-18:1) [Golgi membrane] [c 08]. r_3442, encoded by KEI1 [YDR367W] and AUR1 [YKL004W].
- ceramide-2 (C24) [Golgi] [c 07] + 1-phosphatidyl-1D-myo-inositol (1-18:0, 2-18:1) [Golgi membrane] [c 08] → inositol-P-ceramide B (C24) [Golgi] [c 07] + diglyceride (1-18:0, 2-18:1) [Golgi membrane] [c 08]. r_3466, encoded by KEI1 [YDR367W] and AUR1 [YKL004W].
- ceramide-2 (C26) [Golgi] [c 07] + 1-phosphatidyl-1D-myo-inositol (1-18:0, 2-18:1) [Golgi membrane] [c 08] → inositol-P-ceramide B (C26) [Golgi] [c 07] + diglyceride (1-18:0, 2-18:1) [Golgi membrane] [c 08]. r_3474, encoded by KEI1 [YDR367W] and AUR1 [YKL004W].
- ceramide-4 (C24) [Golgi] [c 07] + 1-phosphatidyl-1D-myo-inositol (1-18:0, 2-18:1) [Golgi membrane] [c 08] → inositol-P-ceramide D (C24) [Golgi] [c 07] + diglyceride (1-18:0, 2-18:1) [Golgi membrane] [c 08]. r_3498, encoded by KEI1 [YDR367W] and AUR1 [YKL004W].
- ceramide-4 (C26) [Golgi] [c 07] + 1-phosphatidyl-1D-myo-inositol (1-18:0, 2-18:1) [Golgi membrane] [c 08] → inositol-P-ceramide D (C26) [Golgi] [c 07] + diglyceride (1-18:0, 2-18:1) [Golgi membrane] [c 08]. r_3506, encoded by KEI1 [YDR367W] and AUR1 [YKL004W].
- 1-phosphatidyl-1D-myo-inositol (1-18:0, 2-18:1) [c 05] ⇌ 1-phosphatidyl-1D-myo-inositol (1-18:0, 2-18:1) [c 16]. r_3843, no gene assigned.
- 1-phosphatidyl-1D-myo-inositol (1-18:0, 2-18:1) [c 05] ⇌ 1-phosphatidyl-1D-myo-inositol (1-18:0, 2-18:1) [c 02]. r_3875, no gene assigned.
- 1-phosphatidyl-1D-myo-inositol (1-18:0, 2-18:1) [c 05] ⇌ 1-phosphatidyl-1D-myo-inositol (1-18:0, 2-18:1) [c 13]. r_3935, no gene assigned.
- 1-phosphatidyl-1D-myo-inositol (1-18:1, 2-18:1) [c 03] ⇌ 1-phosphatidyl-1D-myo-inositol (1-18:1, 2-18:1) [c 05]. r_3569, no gene assigned.
- 1-phosphatidyl-1D-myo-inositol (1-18:1, 2-18:1) [c 05] ⇌ 1-phosphatidyl-1D-myo-inositol (1-18:1, 2-18:1) [Golgi membrane] [c 08]. r_3812, no gene assigned.
- mannosylinositol phosphorylceramide A (C24) [Golgi] [c 07] + 1-phosphatidyl-1D-myo-inositol (1-18:1, 2-18:1) [Golgi membrane] [c 08] → inositol phosphomannosylinositol phosphoceramide A (C24) [Golgi] [c 07] + diglyceride (1-18:1, 2-18:1) [Golgi membrane] [c 08]. r_3355, encoded by IPT1 [YDR072C].
- mannosylinositol phosphorylceramide A (C26) [Golgi] [c 07] + 1-phosphatidyl-1D-myo-inositol (1-18:1, 2-18:1) [Golgi membrane] [c 08] → inositol phosphomannosylinositol phosphoceramide A (C26) [Golgi] [c 07] + diglyceride (1-18:1, 2-18:1) [Golgi membrane] [c 08]. r_3363, encoded by IPT1 [YDR072C].
- mannosylinositol phosphorylceramide B' (C24) [Golgi] [c 07] + 1-phosphatidyl-1D-myo-inositol (1-18:1, 2-18:1) [Golgi membrane] [c 08] → inositol phosphomannosylinositol phosphoceramide B' (C24) [Golgi] [c 07] + diglyceride (1-18:1, 2-18:1) [Golgi membrane] [c 08]. r_3371, encoded by IPT1 [YDR072C].
- mannosylinositol phosphorylceramide B' (C26) [Golgi] [c 07] + 1-phosphatidyl-1D-myo-inositol (1-18:1, 2-18:1) [Golgi membrane] [c 08] → inositol phosphomannosylinositol phosphoceramide B' (C26) [Golgi] [c 07] + diglyceride (1-18:1, 2-18:1) [Golgi membrane] [c 08]. r_3379, encoded by IPT1 [YDR072C].
- mannosylinositol phosphorylceramide B (C24) [Golgi] [c 07] + 1-phosphatidyl-1D-myo-inositol (1-18:1, 2-18:1) [Golgi membrane] [c 08] → inositol phosphomannosylinositol phosphoceramide B (C24) [Golgi] [c 07] + diglyceride (1-18:1, 2-18:1) [Golgi membrane] [c 08]. r_3387, encoded by IPT1 [YDR072C].
- mannosylinositol phosphorylceramide B (C26) [Golgi] [c 07] + 1-phosphatidyl-1D-myo-inositol (1-18:1, 2-18:1) [Golgi membrane] [c 08] → inositol phosphomannosylinositol phosphoceramide B (C26) [Golgi] [c 07] + diglyceride (1-18:1, 2-18:1) [Golgi membrane] [c 08]. r_3395, encoded by IPT1 [YDR072C].
- mannosylinositol phosphorylceramide C (C24) [Golgi] [c 07] + 1-phosphatidyl-1D-myo-inositol (1-18:1, 2-18:1) [Golgi membrane] [c 08] → inositol phosphomannosylinositol phosphoceramide C (C24) [Golgi] [c 07] + diglyceride (1-18:1, 2-18:1) [Golgi membrane] [c 08]. r_3403, encoded by IPT1 [YDR072C].
- mannosylinositol phosphorylceramide C (C26) [Golgi] [c 07] + 1-phosphatidyl-1D-myo-inositol (1-18:1, 2-18:1) [Golgi membrane] [c 08] → inositol phosphomannosylinositol phosphoceramide C (C26) [Golgi] [c 07] + diglyceride (1-18:1, 2-18:1) [Golgi membrane] [c 08]. r_3411, encoded by IPT1 [YDR072C].
- mannosylinositol phosphorylceramide D (C24) [Golgi] [c 07] + 1-phosphatidyl-1D-myo-inositol (1-18:1, 2-18:1) [Golgi membrane] [c 08] → inositol phosphomannosylinositol phosphoceramide D (C24) [Golgi] [c 07] + diglyceride (1-18:1, 2-18:1) [Golgi membrane] [c 08]. r_3419, encoded by IPT1 [YDR072C].
- mannosylinositol phosphorylceramide D (C26) [Golgi] [c 07] + 1-phosphatidyl-1D-myo-inositol (1-18:1, 2-18:1) [Golgi membrane] [c 08] → inositol phosphomannosylinositol phosphoceramide D (C26) [Golgi] [c 07] + diglyceride (1-18:1, 2-18:1) [Golgi membrane] [c 08]. r_3427, encoded by IPT1 [YDR072C].
- ceramide-1 (C24) [Golgi] [c 07] + 1-phosphatidyl-1D-myo-inositol (1-18:1, 2-18:1) [Golgi membrane] [c 08] → inositol-P-ceramide A (C24) [Golgi] [c 07] + diglyceride (1-18:1, 2-18:1) [Golgi membrane] [c 08]. r_3435, encoded by KEI1 [YDR367W] and AUR1 [YKL004W].
- ceramide-1 (C26) [Golgi] [c 07] + 1-phosphatidyl-1D-myo-inositol (1-18:1, 2-18:1) [Golgi membrane] [c 08] → inositol-P-ceramide A (C26) [Golgi] [c 07] + diglyceride (1-18:1, 2-18:1) [Golgi membrane] [c 08]. r_3443, encoded by KEI1 [YDR367W] and AUR1 [YKL004W].
- ceramide-2 (C24) [Golgi] [c 07] + 1-phosphatidyl-1D-myo-inositol (1-18:1, 2-18:1) [Golgi membrane] [c 08] → inositol-P-ceramide B (C24) [Golgi] [c 07] + diglyceride (1-18:1, 2-18:1) [Golgi membrane] [c 08]. r_3467, encoded by KEI1 [YDR367W] and AUR1 [YKL004W].
- ceramide-2 (C26) [Golgi] [c 07] + 1-phosphatidyl-1D-myo-inositol (1-18:1, 2-18:1) [Golgi membrane] [c 08] → inositol-P-ceramide B (C26) [Golgi] [c 07] + diglyceride (1-18:1, 2-18:1) [Golgi membrane] [c 08]. r_3475, encoded by KEI1 [YDR367W] and AUR1 [YKL004W].
- ceramide-4 (C24) [Golgi] [c 07] + 1-phosphatidyl-1D-myo-inositol (1-18:1, 2-18:1) [Golgi membrane] [c 08] → inositol-P-ceramide D (C24) [Golgi] [c 07] + diglyceride (1-18:1, 2-18:1) [Golgi membrane] [c 08]. r_3499, encoded by KEI1 [YDR367W] and AUR1 [YKL004W].
- ceramide-4 (C26) [Golgi] [c 07] + 1-phosphatidyl-1D-myo-inositol (1-18:1, 2-18:1) [Golgi membrane] [c 08] → inositol-P-ceramide D (C26) [Golgi] [c 07] + diglyceride (1-18:1, 2-18:1) [Golgi membrane] [c 08]. r_3507, encoded by KEI1 [YDR367W] and AUR1 [YKL004W].
- 1-phosphatidyl-1D-myo-inositol (1-18:1, 2-18:1) [c 05] ⇌ 1-phosphatidyl-1D-myo-inositol (1-18:1, 2-18:1) [c 16]. r_3844, no gene assigned.
- 1-phosphatidyl-1D-myo-inositol (1-18:1, 2-18:1) [c 05] ⇌ 1-phosphatidyl-1D-myo-inositol (1-18:1, 2-18:1) [c 02]. r_3876, no gene assigned.
- 1-phosphatidyl-1D-myo-inositol (1-18:1, 2-18:1) [c 05] ⇌ 1-phosphatidyl-1D-myo-inositol (1-18:1, 2-18:1) [c 13]. r_3936, no gene assigned.
- lauroyl-CoA [c 03] ⇌ lauroyl-CoA [c 09]. r_3575, no gene assigned.
- myristoyl-CoA [c 03] ⇌ myristoyl-CoA [c 09]. r_3576, no gene assigned.
- palmitoyl-CoA [c 03] ⇌ palmitoyl-CoA [c 09]. r_3577, no gene assigned.
- palmitoleoyl-CoA [c 03] ⇌ palmitoleoyl-CoA [c 09]. r_3578, no gene assigned.
- stearoyl-CoA [c 03] ⇌ stearoyl-CoA [c 09]. r_3579, no gene assigned.
- oleoyl-CoA [c 03] ⇌ oleoyl-CoA [c 09]. r_3580, no gene assigned.
- glycerol 3-phosphate [c 03] ⇌ glycerol 3-phosphate [c 09]. r_3581, no gene assigned.
- NADPH [c 03] ⇌ NADPH [c 09]. r_3583, no gene assigned.
- NADP(+) [c 03] ⇌ NADP(+) [c 09]. r_3584, no gene assigned.
- ATP [c 03] ⇌ ATP [c 09]. r_3585, no gene assigned.
- AMP [c 03] ⇌ AMP [c 09]. r_3586, no gene assigned.
- diphosphate [c 03] ⇌ diphosphate [c 09]. r_3587, no gene assigned.
- H2O [c 03] ⇌ H2O [c 09]. r_3596, no gene assigned.
- glycerol [c 09] ⇌ glycerol [c 03]. r_3597, no gene assigned.
- glycerol [c 03] → glycerol [c 06]. r_1172, encoded by FPS1 [YLL043W].
- H+ [c 06] + glycerol [c 06] → H+ [c 03] + glycerol [c 03]. r_1171, encoded by GUP2 [YPL189W] or STL1 [YDR536W] or GUP1 [YGL084C].
- docosanoyl-CoA [c 09] ⇌ docosanoyl-CoA [c 03]. r_3598, no gene assigned.
- ATP [c 03] + H2O [c 03] + docosanoyl-CoA [c 03] → ADP [c 03] + phosphate [c 03] + H+ [c 03] + docosanoyl-CoA [c 15]. r_2226, encoded by PXA2 [YKL188C] and PXA1 [YPL147W].
- docosanoyl-CoA [c 03] ⇌ docosanoyl-CoA [c 05]. r_3522, no gene assigned.
- docosanoyl-CoA [c 02] ⇌ docosanoyl-CoA [c 03]. r_3613, no gene assigned.
- tetracosanoyl-CoA [c 09] ⇌ tetracosanoyl-CoA [c 03]. r_3599, no gene assigned.
- tetracosanoyl-CoA [c 03] ⇌ tetracosanoyl-CoA [c 04]. r_2063, no gene assigned.
- ATP [c 03] + H2O [c 03] + tetracosanoyl-CoA [c 03] → ADP [c 03] + phosphate [c 03] + H+ [c 03] + tetracosanoyl-CoA [c 15]. r_2227, encoded by PXA2 [YKL188C] and PXA1 [YPL147W].
- tetracosanoyl-CoA [c 03] ⇌ tetracosanoyl-CoA [c 05]. r_3523, no gene assigned.
- tetracosanoyl-CoA [c 02] ⇌ tetracosanoyl-CoA [c 03]. r_3614, no gene assigned.
- hexacosanoyl-CoA [c 09] ⇌ hexacosanoyl-CoA [c 03]. r_3600, no gene assigned.
- hexacosanoyl-CoA [c 03] ⇌ hexacosanoyl-CoA [c 04]. r_1833, no gene assigned.
- ATP [c 03] + H2O [c 03] + hexacosanoyl-CoA [c 03] → ADP [c 03] + phosphate [c 03] + H+ [c 03] + hexacosanoyl-CoA [c 15]. r_2228, encoded by PXA2 [YKL188C] and PXA1 [YPL147W].
- hexacosanoyl-CoA [c 03] ⇌ hexacosanoyl-CoA [c 05]. r_3524, no gene assigned.
- hexacosanoyl-CoA [c 02] ⇌ hexacosanoyl-CoA [c 03]. r_3615, no gene assigned.
- ATP [c 03] ⇌ ATP [c 02]. r_3601, no gene assigned.
- ADP [c 03] ⇌ ADP [c 02]. r_3602, no gene assigned.
- H+ [c 03] ⇌ H+ [c 02]. r_3603, no gene assigned.
- H2O [c 03] ⇌ H2O [c 02]. r_3604, no gene assigned.
- phosphate [c 03] ⇌ phosphate [c 02]. r_3605, no gene assigned.
- icosanoyl-CoA [c 02] ⇌ icosanoyl-CoA [c 03]. r_3612, no gene assigned.
- ATP [c 03] + H2O [c 03] + icosanoyl-CoA [c 03] → ADP [c 03] + phosphate [c 03] + H+ [c 03] + icosanoyl-CoA [c 15]. r_2225, encoded by PXA2 [YKL188C] and PXA1 [YPL147W].
- icosanoyl-CoA [c 03] ⇌ icosanoyl-CoA [c 05]. r_3521, no gene assigned.
- 1-phosphatidyl-1D-myo-inositol 4,5-bisphosphate (1-16:0, 2-16:1) [c 02] ⇌ 1-phosphatidyl-1D-myo-inositol 4,5-bisphosphate (1-16:0, 2-16:1) [c 03]. r_3616, no gene assigned.
- 1-phosphatidyl-1D-myo-inositol 4,5-bisphosphate (1-16:0, 2-16:1) [c 13] ⇌ 1-phosphatidyl-1D-myo-inositol 4,5-bisphosphate (1-16:0, 2-16:1) [c 03]. r_3632, no gene assigned.
- 1-phosphatidyl-1D-myo-inositol 4,5-bisphosphate (1-16:1, 2-16:1) [c 02] ⇌ 1-phosphatidyl-1D-myo-inositol 4,5-bisphosphate (1-16:1, 2-16:1) [c 03]. r_3617, no gene assigned.
- 1-phosphatidyl-1D-myo-inositol 4,5-bisphosphate (1-16:1, 2-16:1) [c 13] ⇌ 1-phosphatidyl-1D-myo-inositol 4,5-bisphosphate (1-16:1, 2-16:1) [c 03]. r_3633, no gene assigned.
- 1-phosphatidyl-1D-myo-inositol 4,5-bisphosphate (1-18:0, 2-16:1) [c 02] ⇌ 1-phosphatidyl-1D-myo-inositol 4,5-bisphosphate (1-18:0, 2-16:1) [c 03]. r_3618, no gene assigned.
- 1-phosphatidyl-1D-myo-inositol 4,5-bisphosphate (1-18:0, 2-16:1) [c 13] ⇌ 1-phosphatidyl-1D-myo-inositol 4,5-bisphosphate (1-18:0, 2-16:1) [c 03]. r_3634, no gene assigned.
- 1-phosphatidyl-1D-myo-inositol 4,5-bisphosphate (1-18:1, 2-16:1) [c 02] ⇌ 1-phosphatidyl-1D-myo-inositol 4,5-bisphosphate (1-18:1, 2-16:1) [c 03]. r_3619, no gene assigned.
- 1-phosphatidyl-1D-myo-inositol 4,5-bisphosphate (1-18:1, 2-16:1) [c 13] ⇌ 1-phosphatidyl-1D-myo-inositol 4,5-bisphosphate (1-18:1, 2-16:1) [c 03]. r_3635, no gene assigned.
- 1-phosphatidyl-1D-myo-inositol 4,5-bisphosphate (1-16:0, 2-18:1) [c 02] ⇌ 1-phosphatidyl-1D-myo-inositol 4,5-bisphosphate (1-16:0, 2-18:1) [c 03]. r_3620, no gene assigned.
- 1-phosphatidyl-1D-myo-inositol 4,5-bisphosphate (1-16:0, 2-18:1) [c 13] ⇌ 1-phosphatidyl-1D-myo-inositol 4,5-bisphosphate (1-16:0, 2-18:1) [c 03]. r_3636, no gene assigned.
- 1-phosphatidyl-1D-myo-inositol 4,5-bisphosphate (1-16:1, 2-18:1) [c 02] ⇌ 1-phosphatidyl-1D-myo-inositol 4,5-bisphosphate (1-16:1, 2-18:1) [c 03]. r_3621, no gene assigned.
- 1-phosphatidyl-1D-myo-inositol 4,5-bisphosphate (1-16:1, 2-18:1) [c 13] ⇌ 1-phosphatidyl-1D-myo-inositol 4,5-bisphosphate (1-16:1, 2-18:1) [c 03]. r_3637, no gene assigned.
- 1-phosphatidyl-1D-myo-inositol 4,5-bisphosphate (1-18:0, 2-18:1) [c 02] ⇌ 1-phosphatidyl-1D-myo-inositol 4,5-bisphosphate (1-18:0, 2-18:1) [c 03]. r_3622, no gene assigned.
- 1-phosphatidyl-1D-myo-inositol 4,5-bisphosphate (1-18:0, 2-18:1) [c 13] ⇌ 1-phosphatidyl-1D-myo-inositol 4,5-bisphosphate (1-18:0, 2-18:1) [c 03]. r_3638, no gene assigned.
- 1-phosphatidyl-1D-myo-inositol 4,5-bisphosphate (1-18:1, 2-18:1) [c 02] ⇌ 1-phosphatidyl-1D-myo-inositol 4,5-bisphosphate (1-18:1, 2-18:1) [c 03]. r_3623, no gene assigned.
- 1-phosphatidyl-1D-myo-inositol 4,5-bisphosphate (1-18:1, 2-18:1) [c 13] ⇌ 1-phosphatidyl-1D-myo-inositol 4,5-bisphosphate (1-18:1, 2-18:1) [c 03]. r_3639, no gene assigned.
- 1-phosphatidyl-1D-myo-inositol 4-phosphate (1-16:0, 2-16:1) [c 02] ⇌ 1-phosphatidyl-1D-myo-inositol 4-phosphate (1-16:0, 2-16:1) [c 03]. r_3624, no gene assigned.
- 1-phosphatidyl-1D-myo-inositol 4-phosphate (1-16:1, 2-16:1) [c 02] ⇌ 1-phosphatidyl-1D-myo-inositol 4-phosphate (1-16:1, 2-16:1) [c 03]. r_3625, no gene assigned.
- 1-phosphatidyl-1D-myo-inositol 4-phosphate (1-18:0, 2-16:1) [c 02] ⇌ 1-phosphatidyl-1D-myo-inositol 4-phosphate (1-18:0, 2-16:1) [c 03]. r_3626, no gene assigned.
- 1-phosphatidyl-1D-myo-inositol 4-phosphate (1-18:1, 2-16:1) [c 02] ⇌ 1-phosphatidyl-1D-myo-inositol 4-phosphate (1-18:1, 2-16:1) [c 03]. r_3627, no gene assigned.
- 1-phosphatidyl-1D-myo-inositol 4-phosphate (1-16:0, 2-18:1) [c 02] ⇌ 1-phosphatidyl-1D-myo-inositol 4-phosphate (1-16:0, 2-18:1) [c 03]. r_3628, no gene assigned.
- 1-phosphatidyl-1D-myo-inositol 4-phosphate (1-16:1, 2-18:1) [c 02] ⇌ 1-phosphatidyl-1D-myo-inositol 4-phosphate (1-16:1, 2-18:1) [c 03]. r_3629, no gene assigned.
- 1-phosphatidyl-1D-myo-inositol 4-phosphate (1-18:0, 2-18:1) [c 02] ⇌ 1-phosphatidyl-1D-myo-inositol 4-phosphate (1-18:0, 2-18:1) [c 03]. r_3630, no gene assigned.
- 1-phosphatidyl-1D-myo-inositol 4-phosphate (1-18:1, 2-18:1) [c 02] ⇌ 1-phosphatidyl-1D-myo-inositol 4-phosphate (1-18:1, 2-18:1) [c 03]. r_3631, no gene assigned.
- diglyceride (1-16:0, 2-16:1) [c 13] ⇌ diglyceride (1-16:0, 2-16:1) [c 03]. r_3640, no gene assigned.
- diglyceride (1-16:0, 2-16:1) [c 03] ⇌ diglyceride (1-16:0, 2-16:1) [c 05]. r_3554, no gene assigned.
- diglyceride (1-16:0, 2-16:1) [c 03] ⇌ diglyceride (1-16:0, 2-16:1) [c 09]. r_3588, no gene assigned.